AGORA2 Bacillus atrophaeus Detrick 1: Propanoate metabolism
Organism: Bacillus atrophaeus Detrick 1
14 reactions and 32 genes.

1. 2-Hydroxybutyrate:NAD+ Oxidoreductase (2HBO), EC 1.1.1.27
   2-Hydroxybutyrate + NAD+ <-> 2-Oxobutanoate + H+ + NADH  (cytosol)
   Genes: WP_003328025.1 or BATRDET1_RS01935

2. Acetoacetyl Coenzyme A:Acetate Coa-Transferase (AACOAT), EC 6.2.1.16
   Acetoacetate + ATP + CoA -> Acetoacetyl-CoA + AMP + Diphosphate  (cytosol)
   Genes: unknown gene and (WP_003325178.1 or BATRDET1_RS17185 or BATRDET1_RS19175 or BATRDET1_RS12880 or BATRDET1_RS13680 or WP_003327720.1 or BATRDET1_RS15740 or BATRDET1_RS04780 or BATRDET1_RS13690)

3. ATP:branched-chain-fatty-acid 1-phosphotransferase (BFAPT)
   ATP + H+ + Isobutyrate, 2-Methylpropanoate <-> 2-Methylpropanoyl phosphate + ADP  (cytosol)
   Genes: WP_003325186.1 or WP_003328885.1 or AAHT65_RS09070 [WP_004430267.1]

4. 2-methylcitrate dehydratase (MCITD), EC 4.2.1.79
   2-methylcitrate(3-) -> (Z)-but-2-ene-1,2,3-tricarboxylate + H2O  (cytosol)
   Genes: BATRDET1_RS11590 or WP_003325495.1

5. 2-Methylisocitrate Dehydratase (MICITDr), EC 4.2.1.99
   (Z)-but-2-ene-1,2,3-tricarboxylate + H2O <-> (2S,3R)-3-hydroxybutane-1,2,3-tricarboxylate  (cytosol)
   Genes: BATRDET1_RS19045

6. methylisocitrate lyase (MCITL2), EC 4.1.3.30
   (2S,3R)-3-hydroxybutane-1,2,3-tricarboxylate <-> Pyruvate + Succinate  (cytosol)
   Genes: WP_003325496.1 or BATRDET1_RS11585

7. Malonyl CoA pyruvate carboxytransferase (MALCOAPYRCT)
   Malonyl-CoA + Pyruvate <-> Acetyl-CoA + Oxaloacetate  (cytosol)
   Genes: BATRDET1_RS07410 or WP_003329023.1

8. S 2 Methyl 3 oxopropanoyl CoA pyruvate carboxyltransferase (PYRCT)
   (S)-methylmalonyl-CoA(5-) + Pyruvate <-> Oxaloacetate + Propanoyl-CoA  (cytosol)
   Genes: BATRDET1_RS07410 or WP_003329023.1

9. Phosphate acetyltransferase (PTA2), EC 2.3.1.8
   phosphate + Propanoyl-CoA -> CoA + Propanoyl phosphate  (cytosol)
   Genes: pta [WP_003326463.1] or BATRDET1_RS02915

10. Propionate kinase (PPAKr), EC 2.7.2.1
   ADP + Propanoyl phosphate <-> ATP + Propionate  (cytosol)
   Genes: AAHT65_RS00305 [WP_003325085.1] or BATRDET1_RS09835

11. Acetate Coenzyme A Ligase (ADP-Forming) (ACCOAL), EC 6.2.1.13
   ATP + CoA + Propionate -> ADP + phosphate + Propanoyl-CoA  (cytosol)
   Genes: BATRDET1_RS09665 and unknown gene

12. methylmalonyl-CoA epimerase (MME), EC 5.1.99.1
   (R)-methylmalonyl-CoA(5-) <-> (S)-methylmalonyl-CoA(5-)  (cytosol)
   Genes: WP_003325516.1 or BATRDET1_RS11495 or WP_003326273.1

13. (S)-Methylmalonyl-CoA hydrolase (MMCOAH)
   H2O + (S)-methylmalonyl-CoA(5-) <-> Methylmalonate + CoA + H+  (cytosol)
   Genes: BATRDET1_RS06135

14. 3-Oxopropanoate:NADP+ oxidoreductase (decarboxylating, CoA-acetylating) (MMSAD5)
   CoA + 3-oxopropanoate + NADP+ <-> H+ + Malonyl-CoA + NADPH  (cytosol)
   Genes: WP_003328886.1 or BATRDET1_RS08040

Genes: WP_003328025.1, BATRDET1_RS01935, WP_003325178.1, BATRDET1_RS17185, BATRDET1_RS19175, BATRDET1_RS12880, BATRDET1_RS13680, WP_003327720.1, BATRDET1_RS15740, BATRDET1_RS04780, BATRDET1_RS13690, BATRDET1_RS09665, WP_003325186.1, WP_003328885.1, AAHT65_RS09070, BATRDET1_RS07410, WP_003329023.1, BATRDET1_RS11590, WP_003325495.1, WP_003325496.1, BATRDET1_RS11585, BATRDET1_RS19045, BATRDET1_RS06135, WP_003325516.1, BATRDET1_RS11495, WP_003326273.1, WP_003328886.1, BATRDET1_RS08040, AAHT65_RS00305, BATRDET1_RS09835, pta, BATRDET1_RS02915